C_symbiosum (DriesClose/Validation-PaRMMoSaHN): partial TCA cycle (obligate autotrophs)
Organism: an organism or community that the file does not name
8 reactions and 2 genes.

- H2O + CO2 + Phosphoenolpyruvate → Phosphate + H+ + Oxaloacetate in the cytosol. phosphate:oxaloacetate carboxy-lyase (adding phosphate;phosphoenolpyruvate-forming) (EC 4.1.1.31), no gene assigned.
- Citrate ⇌ Isocitrate in the cytosol. citrate hydroxymutase (EC 4.2.1.3, 4.2.1.4), encoded by NOEMGP_00490 or NOEMGP_01900.
- Isocitrate ⇌ H2O + cis-Aconitate in the cytosol. isocitrate hydro-lyase (cis-aconitate-forming) (EC 4.2.1.3, 4.2.1.4), encoded by NOEMGP_00490 or NOEMGP_01900.
- Citrate ⇌ H2O + cis-Aconitate in the cytosol. citrate hydro-lyase (cis-aconitate-forming) (EC 4.2.1.3, 4.2.1.4), encoded by NOEMGP_00490 or NOEMGP_01900.
- D-threo-Isocitric acid ⇌ H2O + cis-Aconitate in the cytosol. isocitrate hydro-lyase (cis-aconitate-forming) (EC 4.2.1.3, 4.2.1.4), encoded by NOEMGP_00490 or NOEMGP_01900.
- D-erythro-Isocitric acid ⇌ H2O + cis-Aconitate in the cytosol. isocitrate hydro-lyase (cis-aconitate-forming) (EC 4.2.1.3, 4.2.1.4), encoded by NOEMGP_00490 or NOEMGP_01900.
- Citrate ⇌ D-threo-Isocitric acid in the cytosol. citrate hydroxymutase (EC 4.2.1.3, 4.2.1.4), encoded by NOEMGP_00490 or NOEMGP_01900.
- Citrate ⇌ D-erythro-Isocitric acid in the cytosol. citrate hydroxymutase (EC 4.2.1.3, 4.2.1.4), encoded by NOEMGP_00490 or NOEMGP_01900.